Pathway: Quorum sensing - Salmonella enterica subsp. enterica serovar Typhi P-stx-12
KEGG pathway sex02024
Organism: Salmonella enterica subsp. enterica serovar Typhi P-stx-12 (Prokaryotes > Bacteria > Enterobacteria > Salmonella)
The steps and any description are KEGG's general ones. This genome's genes are matched to them by orthology.
Only part of this genome's gene assignments is listed here.
Class: Cellular Processes > Cellular community - prokaryotes

Quorum sensing (QS) is a regulatory system that allows bacteria to share information about cell density and adjust gene expression accordingly. All QS bacteria produce and release chemical signal molecules called autoinducers (AIs) that increase in concentration as a function of cell density. The most commonly studied AIs belong to one of the following three categories: acylated homoserine lactones, also referred to as AI-1, used by Gram-negative bacteria; peptide signals, used by Gram-positive bacteria; and AI-2, used by both Gram-negative and Gram-positive bacteria. QS can be divided into at least 4 steps: production of AIs by the bacterial cell; release of AIs, either actively or passively, into the surrounding environment; recognition of AIs by specific receptors; and leading to changes in gene regulation once they exceed a threshold concentration. The processes controlled by QS include virulence, competence, conjugation, antibiotic production, motility, sporulation, and biofilm formation.

[Interactions and regulation (reference wiring, genes placed by orthology)]
STBHUCCB_32740 [qseC] activates STBHUCCB_32730 [qseB] by phosphorylation.
STBHUCCB_32730 [qseB] induces expression of STBHUCCB_10210 [flhD] and STBHUCCB_10220 [flhC].
STBHUCCB_28620 [luxS] is linked to R-THMF (relation type not given).
STBHUCCB_17140 [gmr] acts indirectly on STBHUCCB_27920 [bapA].
STBHUCCB_42740 [crp] induces expression of STBHUCCB_43860 [zur].

[Genes]
STBHUCCB_17230: GTP cyclohydrolase-2 [K01497; EC 3.5.4.25]
STBHUCCB_13170: Phospho-2-dehydro-3-deoxyheptonate aldolase [K01626; EC 2.5.1.54]
STBHUCCB_22440: Phospho-2-dehydro-3-deoxyheptonate aldolase [K01626; EC 2.5.1.54]
STBHUCCB_27710: Phospho-2-dehydro-3-deoxyheptonate aldolase, Tyr-sensitive [K01626; EC 2.5.1.54]
STBHUCCB_17370: Anthranilate synthase component 1 [K01657; EC 4.1.3.27]
STBHUCCB_11340: Long-chain-fatty-acid--CoA ligase [K01897; EC 6.2.1.3]
STBHUCCB_41890: High-affinity branched-chain amino acid transport ATP-binding protein livG [K01995]
STBHUCCB_41900: High-affinity branched-chain amino acid transport ATP-binding protein livF [K01996]
STBHUCCB_41870: High-affinity branched-chain amino acid transport system permease protein livH [K01997]
STBHUCCB_41880: High-affinity branched-chain amino acid transport system permease protein livM [K01998]
STBHUCCB_41830: hypothetical protein [K01999]
STBHUCCB_41860: hypothetical protein [K01999]
STBHUCCB_12200: ABC nickel/di-oligopepetide transporter, ATP binding subunit [K02031]
STBHUCCB_12210: Transport ATPase [K02032]
STBHUCCB_12180: ABC-type dipeptide/oligopeptide/nickel transporter, permease component [K02033]
STBHUCCB_12190: ABC nickel/di-oligopepetide transporter, permease subunit [K02034]
STBHUCCB_12170: Dipeptide ABC transporter, solute-binding protein [K02035]
STBHUCCB_10220: flagellar transcriptional activator FlhC [K02402]
STBHUCCB_10210: flagellar transcriptional activator FlhD [K02403]
STBHUCCB_1560: Protein translocase subunit secA [K03070; EC 7.4.2.8]
STBHUCCB_40290: Protein-export protein secB [K03071]
STBHUCCB_36640: Preprotein translocase subunit secE [K03073]
STBHUCCB_33920: Protein-export membrane protein secG [K03075]
STBHUCCB_43220: Preprotein translocase subunit secY [K03076]
STBHUCCB_27790: Signal recognition particle protein [K03106; EC 3.6.5.4]
STBHUCCB_41780: Cell division protein ftsY [K03110]
STBHUCCB_25990: hypothetical protein [K03210]
STBHUCCB_38700: inner membrane protein translocase component YidC [K03217]
STBHUCCB_46640: hypothetical protein [K03666]
STBHUCCB_28620: S-ribosylhomocysteine lyase [K07173; EC 4.4.1.21]
STBHUCCB_32740: hypothetical protein [K07645; EC 2.7.13.3]
STBHUCCB_32730: Transcriptional regulatory protein qseB [K07666]
STBHUCCB_3140: Two-component system sensor kinase [K07711; EC 2.7.13.3]
STBHUCCB_37220: putative aldolase lsrF [K08321; EC 2.3.1.245]
STBHUCCB_43860: Zinc uptake regulation protein [K09823]
STBHUCCB_15990: Inner membrane protein YdcZ [K09936]
STBHUCCB_42010: hypothetical protein [K09936]
STBHUCCB_37230: Autoinducer 2-binding protein lsrB [K10555]
STBHUCCB_37250: Autoinducer 2 import system permease protein lsrC [K10556]
STBHUCCB_37240: inner membrane ABC transporter permease protein YdeZ [K10557]
STBHUCCB_37260: Autoinducer 2 import ATP-binding protein lsrA [K10558]
STBHUCCB_17580: Oligopeptide transport ATP-binding protein oppF [K10823]
STBHUCCB_42740: Catabolite protein activator [K10914]
STBHUCCB_37290: sugar kinase, actin-like ATPase domain protein [K11216; EC 2.7.1.189]
STBHUCCB_37210: Autoinducer 2-degrading protein lsrG [K11530; EC 5.3.1.32]
STBHUCCB_25870: Bifunctional: diaminohydroxyphosphoribosylaminopyrimidine deaminase / 5-amino-6-(5-phosphoribosylamino)uracil reductase [K11752; EC 3.5.4.26, 1.1.1.193]
STBHUCCB_17140: Cyclic diguanylate phosphodiesterase (EAL) domain protein [K14051; EC 3.1.4.52]
STBHUCCB_16860: Periplasmic murein peptide-binding protein [K15580]
STBHUCCB_17630: Periplasmic oligopeptide-binding protein [K15580]
STBHUCCB_17620: Oligopeptide permease ABC transporter membrane component [K15581]
STBHUCCB_17590: Oligopeptide transport ATP-binding protein oppD [K15583]
STBHUCCB_7320: Multidrug resistance outer membrane protein mdtQ [K18139]
STBHUCCB_5430: amino acid transporter [K20265]
STBHUCCB_27920: large repetitive protein [K20276]
